Membrane Lipid Metabolism in an organism or community that the file does not name
Subsystem of SRR9275458.asm1 (Gibbons-Lab/2021_microbiome_course_data), a genome-scale metabolic model of an organism or community that the file does not name. It holds 5 reactions and 3 genes.
The model file names no subsystems; reactions are grouped by the subsystem or pathway that their identifiers have in BiGG, VMH, KEGG or MetaCyc, so a group may be only a fragment of its pathway.

1. Acetyl-CoA C-acyltransferase (hexanoyl-CoA) (r) (ACACT3r), EC 2.3.1.9
   Acetyl-CoA + Hexanoyl-CoA (n-C6:0CoA) ⇌ 3-Oxooctanoyl-CoA + CoA  (cytosol)
   MetaNetX MNXR95197

2. Acetyl-CoA carboxylase (ACCOAC), EC 6.4.1.2
   Acetyl-CoA + ATP + Bicarbonate → ADP + H+ + Malonyl CoA + Phosphate  (cytosol)
   Genes: k141_10_135 or k141_10_136 or (k141_10_135 and k141_10_136)
   Rhea 11308, 11309; KEGG R00742; MetaNetX MNXR95219

3. Malonyl-CoA-ACP transacylase (MCOATA), EC 2.3.1.-, 2.3.1.0, 2.3.1.39, 2.3.1.85, 2.3.1.86
   Acyl carrier protein + Malonyl CoA ⇌ CoA + Malonyl-[acyl-carrier protein]  (cytosol)
   Genes: k141_10_134
   KEGG R01626; MetaNetX MNXR101421

4. Acyl-CoA dehydrogenase (decanoyl-CoA) (ACOAD4f), EC 1.3.99.3
   Decanoyl-CoA (n-C10:0CoA) + FAD ⇌ Trans-Dec-2-enoyl-CoA + FADH2  (cytosol)
   MetaNetX MNXR95298

5. 3-cis-2-trans-enoyl-CoA isomerase (CTECOAI6), EC 5.3.3.8
   Tetradecenoyl-CoA (n-C14:1CoA) ⇌ Trans-Tetradec-2-enoyl-CoA  (cytosol)
   MetaNetX MNXR96940

Genes: k141_10_135, k141_10_136, k141_10_134